# Cardiolipin Biosynthesis CL(14:0/18:1(9Z)/20:2(11Z,14Z)/22:6(4Z,7Z,10Z,13Z,16Z,19Z)) (PW277148)

Organism: Mus musculus
Category: Metabolic
Propagated by homology from PW202647

## Summary
Cardiolipin (CL) is an important component of the inner mitochondrial membrane where it constitutes about 20% of the total lipid composition. It is essential for the optimal function of numerous enzymes that are involved in mitochondrial energy metabolism (Wikipedia). Cardiolipin biosynthesis occurs mainly in the mitochondria, but there also exists an alternative synthesis route for CDP-diacylglycerol that takes place in the endoplasmic reticulum. This second route may supplement this pathway. All membrane-localized enzymes are coloured dark green in the image. First, dihydroxyacetone phosphate (or glycerone phosphate) from glycolysis is used by the cytosolic enzyme glycerol-3-phosphate dehydrogenase [NAD(+)] to synthesize sn-glycerol 3-phosphate. Second, the mitochondrial outer membrane enzyme glycerol-3-phosphate acyltransferase esterifies an acyl-group to the sn-1 position of sn-glycerol 3-phosphate to form 1-acyl-sn-glycerol 3-phosphate (lysophosphatidic acid or LPA). Third, the enzyme 1-acyl-sn-glycerol-3-phosphate acyltransferase converts LPA into phosphatidic acid (PA or 1,2-diacyl-sn-glycerol 3-phosphate) by esterifying an acyl-group to the sn-2 position of the glycerol backbone. PA is then transferred to the inner mitochondrial membrane to continue cardiolipin synthesis. Fourth, magnesium-dependent phosphatidate cytidylyltransferase catalyzes the conversion of PA into CDP-diacylglycerol. Fifth, CDP-diacylglycerol--glycerol-3-phosphate 3-phosphatidyltransferase synthesizes phosphatidylglycerophosphate (PGP). Sixth, phosphatidylglycerophosphatase and protein-tyrosine phosphatase dephosphorylates PGP to form phosphatidylglycerol (PG). Last, cardiolipin synthase catalyzes the synthesis of cardiolipin by transferring a phosphatidyl group from a second CDP-diacylglycerol to PG. It requires a divalent metal cation cofactor.

## Proteins
Glycerol-3-phosphate dehydrogenase [NAD(+)], cytoplasmic (Gpd1, P13707); Glycerol-3-phosphate dehydrogenase [NAD(+)], cytoplasmic (Gpd1, Q5DTS5); 1-Acyl-sn-glycerol-3-phosphate acyltransferase epsilon (Agpat5, Q9D1E8); 1-acyl-sn-glycerol-3-phosphate acyltransferase epsilon (Agpat5, Q8CGN6); Phosphatidate cytidylyltransferase 2 (Cds2, Q99L43); Phosphatidate cytidylyltransferase 2 (Cds2, Q6NSU1); CDP-diacylglycerol--glycerol-3-phosphate 3-phosphatidyltransferase, mitochondrial (Pgs1, Q8BHF7); CDP-diacylglycerol--glycerol-3-phosphate 3-phosphatidyltransferase, mitochondrial (Pgs1, Q8R4R7); Phosphatidylglycerophosphatase and protein-tyrosine phosphatase 1 (Ptpmt1, Q66GT5); Phosphatidylglycerophosphatase and protein-tyrosine phosphatase 1 (Ptpmt1, Q9D622); Glycerol-3-phosphate acyltransferase; Cardiolipin synthase

## Genes in the diagram
Gpam, Crls1

## Metabolites
CDP-DG(14:0/18:1(9Z)); Coenzyme A; Cytidine monophosphate; Cytidine triphosphate; Dihydroxyacetone phosphate; Glycerol 3-phosphate; Hydrogen Ion; LysoPA(14:0/0:0); NAD; NADH; Oleoyl-CoA; PA(14:0/18:1(9Z)); PG(16:0/16:0); PGP(14:0/18:1(9Z)); Phosphate; Pyrophosphate; Tetradecanoyl-CoA ; Water

## Reactions among these elements
1. Dihydroxyacetone phosphate + NADH => Glycerol 3-phosphate + NAD; catalyst: Glycerol-3-phosphate dehydrogenase [NAD(+)], cytoplasmic (Gpd1)
2. CDP-DG(14:0/18:1(9Z)) + Glycerol 3-phosphate => PGP(14:0/18:1(9Z)) + Cytidine monophosphate; catalyst: CDP-diacylglycerol--glycerol-3-phosphate 3-phosphatidyltransferase, mitochondrial
3. Tetradecanoyl-CoA  + Glycerol 3-phosphate => Coenzyme A + LysoPA(14:0/0:0); catalyst: Glycerol-3-phosphate acyltransferase (Gpam), glycerol-3-phosphate acyltransferase
4. LysoPA(14:0/0:0) + Oleoyl-CoA => Coenzyme A + PA(14:0/18:1(9Z)); catalyst: 1-Acyl-sn-glycerol-3-phosphate acyltransferase epsilon